Lactobacillus fructivorans KCTC 3543 (Tjmoutinho/Lactobacillus): Reactions with no subsystem (part 1 of 2)
Organism: Fructilactobacillus fructivorans
239 reactions and 170 genes.

1. N-Acyl-L-aspartate amidohydrolase (rxn00390_c), EC 3.5.1.15
   H2O + N-Acyl-L-aspartate ⇌ L-Aspartate + Carboxylic acid  (cytosol)
   Genes: 941770_._3_._peg_._1040

2. aminopeptidase (rxn12637_c), EC 3.4.13.18
   H2O + gly-asp-L ⇌ Glycine + L-Aspartate  (cytosol)
   Genes: 941770_._3_._peg_._1013

3. Gly-Phe aminopeptidase (rxn12846_c), EC 3.4.11.2
   H2O + Gly-Phe ⇌ Glycine + L-Phenylalanine  (cytosol)
   Genes: 941770_._3_._peg_._1013

4. aminopeptidase (rxn12641_c), EC 3.4.13.18
   H2O + L-alanylglycine ⇌ Glycine + L-Alanine  (cytosol)
   Genes: 941770_._3_._peg_._1013

5. Gly-Try aminopeptidase (rxn12847_c), EC 3.4.11.2
   H2O + Gly-Tyr ⇌ Glycine + L-Tyrosine  (cytosol)
   Genes: 941770_._3_._peg_._1013

6. aminopeptidase (rxn12646_c), EC 3.4.13.18
   H2O + Gly-Gln ⇌ Glycine + L-Glutamine  (cytosol)
   Genes: 941770_._3_._peg_._1013

7. Gly-Cys aminopeptidase (rxn12844_c), EC 3.4.11.2
   H2O + Gly-Cys ⇌ Glycine + L-Cysteine  (cytosol)
   Genes: 941770_._3_._peg_._1013

8. methionyl aminopeptidase (rxn12634_c)
   H2O + gly-glu-L ⇌ L-Glutamate + Glycine  (cytosol)
   Genes: 941770_._3_._peg_._1013

9. 10-Formyltetrahydrofolate:L-glutamate ligase (ADP-forming) (rxn01210_c), EC 6.3.2.12, 6.3.2.17
   ATP + L-Glutamate + 10-Formyltetrahydrofolate → ADP + Phosphate + H+ + 10-Formyl-THF-L-glutamate  (cytosol)
   Genes: 941770_._3_._peg_._578 and 941770_._3_._peg_._578

10. methionyl aminopeptidase (rxn12640_c)
   H2O + ala-L-glu-L ⇌ L-Glutamate + L-Alanine  (cytosol)
   Genes: 941770_._3_._peg_._1013

11. 4-Hydroxy-L-glutamate:2-oxoglutarate aminotransferase (rxn02339_c), EC 2.6.1.23
   2-Oxoglutarate + 4-Hydroxy-L-glutamate ⇌ L-Glutamate + 4-Hydroxy-2-oxoglutarate  (cytosol)
   Genes: 941770_._3_._peg_._1086

12. ATP:L-glutamate 1-phosphotransferase (rxn00181_c), EC 2.7.2.13
   ATP + L-Glutamate + H+ ⇌ ADP + L-Glutamyl 1-phosphate  (cytosol)
   Genes: 941770_._3_._peg_._495

13. GramPositiveBiomass auto biomass (bio1)
   41.2914 ATP + 0.00793966 NAD + 0.00793966 NADP + 0.00793966 CoA + 0.00793966 FAD + 0.00793966 Pyridoxal phosphate + 0.00793966 S-Adenosyl-L-methionine + 0.261005 L-Glutamate + 0.00793966 Heme + 0.00793966 Mn2+ + 0.409331 Glycine + 0.00793966 Zn2+ + 0.267561 L-Alanine + 0.0424026 GTP + 0.323695 L-Lysine + 0.148326 L-Aspartate + 0.00793966 GSH + 0.00793966 Sulfate + 0.193398 L-Arginine + 0.0261242 CTP + 0.261005 L-Glutamine + 0.216753 L-Serine + 0.00793966 TPP + 0.00793966 Cu2+ + 0.113498 L-Methionine + 0.0282247 UTP + 0.00793966 Ca2+ + 0.0544956 L-Tryptophan + 0.176189 L-Phenylalanine + 41.257 H+ + 0.11104 L-Tyrosine + 0.056954 L-Cysteine + 0.00793966 Tetrahydrofolate + 0.00793966 Cl- + 0.34746 L-Leucine + 0.0164269 dATP + 0.00793966 Putrescine + 0.0819482 L-Histidine + 0.161028 L-Proline + 0.148326 L-Asparagine + 0.00793966 Co2+ + 0.307716 L-Valine + 0.186842 L-Threonine + 0.00793966 Calomide + 0.00793966 10-Formyltetrahydrofolate + 0.00793966 K+ + 0.00793966 Riboflavin + 0.0104496 dGTP + 0.00793966 Mg + 0.00793966 Spermidine + 0.270429 L-Isoleucine + 0.00793966 5-Methyltetrahydrofolate + 0.0104496 dCTP + 0.0164269 TTP + 0.00793966 Siroheme + 0.00180606 Bactoprenyl diphosphate + 0.00793966 Fe2+ + 0.00793966 fe3 + 0.00180606 tcam + 0.00793966 ACP + 0.00793966 2-Demethylmenaquinone 8 + 0.00793966 Menaquinone 8 + 0.00858713 phosphatidylethanolamine dioctadecanoyl + 0.00858713 Phosphatidylglycerol dioctadecanoyl + 0.00793966 Ubiquinone-8 + 0.00180606 Peptidoglycan polymer (n subunits) + 0.00180606 glycerol teichoic acid (n=45), linked, unsubstituted + 0.00180606 glycerol teichoic acid (n=45), linked, D-ala substituted + 0.00180606 glycerol teichoic acid (n=45), linked, glucose substituted + 0.00858713 Diisoheptadecanoylphosphatidylethanolamine + 0.00858713 Dianteisoheptadecanoylphosphatidylethanolamine + 0.00858713 Diisoheptadecanoylphosphatidylglycerol + 0.00858713 Dianteisoheptadecanoylphosphatidylglycerol + 0.00180606 Stearoyllipoteichoic acid (n=24), linked, unsubstituted + 0.00180606 Isoheptadecanoyllipoteichoic acid (n=24), linked, unsubstituted + 0.00180606 Anteisoheptadecanoyllipoteichoic acid (n=24), linked, unsubstituted + 0.00180606 Stearoyllipoteichoic acid (n=24), linked, glucose substituted + 0.00180606 Isoheptadecanoyllipoteichoic acid (n=24), linked, glucose substituted + 0.00180606 Anteisoheptadecanoyllipoteichoic acid (n=24), linked, glucose substituted + 0.00180606 Stearoyllipoteichoic acid (n=24), linked, N-acetyl-D-glucosamine + 0.00180606 Isoheptadecanoyllipoteichoic acid (n=24), linked, N-acetyl-D-glucosamine + 0.00180606 Anteisoheptadecanoyllipoteichoic acid (n=24), linked, N-acetyl-D-glucosamine + 0.00180606 Stearoyllipoteichoic acid (n=24), linked, D-alanine substituted + 0.00180606 Isoheptadecanoyllipoteichoic acid (n=24), linked, D-alanine substituted + 0.00180606 Anteisoheptadecanoyllipoteichoic acid (n=24), linked, D-alanine substituted + 0.00858713 Stearoylcardiolipin (B. subtilis) + 0.00858713 Isoheptadecanoylcardiolipin (B. subtilis) + 0.00858713 Anteisoheptadecanoylcardiolipin (B. subtilis) + Protein biosynthesis + DNA replication + RNA transcription → 45.354 H2O + 41.257 ADP + 41.2491 Phosphate + 0.184899 PPi + 0.00793966 Dimethylbenzimidazole + 0.00793966 Cobinamide + Biomass + 0.00793966 apo-ACP + 0.00722423 Peptidoglycan polymer (n-1 subunits)  (cytosol)

14. Teichoic acid (glucose substituted) export (rxn10195_c), EC 3.6.3.40
   Prenol-45n teichoic acid-glucose substituted + Peptidoglycan polymer (n-1 subunits) ⇌ H+ + Undecaprenylphosphate + glycerol teichoic acid (n=45), linked, glucose substituted  (cytosol)
   Genes: 941770_._3_._peg_._145 and 941770_._3_._peg_._515

15. Teichoic acid (unsubstituted) export (rxn10194_c), EC 3.6.3.40
   Prenol-45n teichoic acid + Peptidoglycan polymer (n-1 subunits) ⇌ H+ + Undecaprenylphosphate + glycerol teichoic acid (n=45), linked, unsubstituted  (cytosol)
   Genes: 941770_._3_._peg_._145 and 941770_._3_._peg_._515

16. Teichoic acid (D-alanine substituted) export (rxn10196_c), EC 3.6.3.40
   Prenol-45n teichoic acid-alanine substituted + Peptidoglycan polymer (n-1 subunits) ⇌ H+ + Undecaprenylphosphate + glycerol teichoic acid (n=45), linked, D-ala substituted  (cytosol)
   Genes: 941770_._3_._peg_._145 and 941770_._3_._peg_._515

17. Peptidoglycan subunit synthesis (rxn10199_c)
   Undecaprenyl-diphospho-N-acetylmuramoyl--N-acetylglucosamine-L-ala-D-glu-meso-2-6-diaminopimeloyl-D-ala-D-ala + Peptidoglycan polymer (n-1 subunits) ⇌ Bactoprenyl diphosphate + Peptidoglycan polymer (n subunits)  (cytosol)
   Genes: 941770_._3_._peg_._225 or 941770_._3_._peg_._332

18. methionyl aminopeptidase (rxn12644_c)
   H2O + ala-L-Thr-L ⇌ L-Alanine + L-Threonine  (cytosol)
   Genes: 941770_._3_._peg_._1013

19. aminopeptidase (rxn12639_c), EC 3.4.13.18
   H2O + Ala-Gln ⇌ L-Alanine + L-Glutamine  (cytosol)
   Genes: 941770_._3_._peg_._1013

20. aminopeptidase (rxn12633_c), EC 3.4.13.18
   H2O + ala-L-asp-L ⇌ L-Alanine + L-Aspartate  (cytosol)
   Genes: 941770_._3_._peg_._1013

21. aminopeptidase (rxn12642_c), EC 3.4.13.18
   H2O + Ala-His ⇌ L-Alanine + L-Histidine  (cytosol)
   Genes: 941770_._3_._peg_._1013

22. methionyl aminopeptidase (rxn12636_c)
   H2O + H+ + met-L-ala-L ⇌ L-Alanine + L-Methionine  (cytosol)
   Genes: 941770_._3_._peg_._1013

23. aminopeptidase (rxn12635_c), EC 3.4.13.18
   H2O + Gly-Met ⇌ Glycine + L-Methionine  (cytosol)
   Genes: 941770_._3_._peg_._1013

24. Gly-Leu aminopeptidase (rxn12845_c), EC 3.4.11.2
   H2O + Gly-Leu ⇌ Glycine + L-Leucine  (cytosol)
   Genes: 941770_._3_._peg_._1013

25. Glycodeoxycholate amidohydrolase (rxn03094_c), EC 3.5.1.24
   H2O + Glycodeoxycholate ⇌ Glycine + Deoxycholate  (cytosol)
   Genes: 941770_._3_._peg_._141

26. methionyl aminopeptidase (rxn12645_c)
   H2O + gly-asn-L ⇌ Glycine + L-Asparagine  (cytosol)
   Genes: 941770_._3_._peg_._1013

27. Taurodeoxycholate amidohydrolase (rxn03095_c), EC 3.5.1.24
   H2O + Taurodeoxycholate ⇌ Taurine + Deoxycholate  (cytosol)
   Genes: 941770_._3_._peg_._141

28. thiazole phosphate synthesis (rxn09310_c)
   ATP + L-Tyrosine + L-Cysteine + 1-deoxy-D-xylulose5-phosphate → H2O + CO2 + PPi + AMP + L-Alanine + 2 H+ + 4-Methyl-5--2-phosphoethyl-thiazole + 4-Hydroxy-benzylalcohol  (cytosol)
   Genes: 941770_._3_._peg_._36

29. O-Acylcarnitine acylhydrolase (rxn06062_c), EC 3.1.1.28
   H2O + O-Acylcarnitine ⇌ Carboxylic acid + H+ + Carnitine  (cytosol)
   Genes: 941770_._3_._peg_._486 or 941770_._3_._peg_._518

30. [Acyl-carrier-protein] acetyltransferase (rxn05457_c)
   CoA + Myristoyl-ACP ⇌ Myristoyl-CoA + ACP  (cytosol)
   Genes: 941770_._3_._peg_._966

31. stearyl-ACP:[acyl-carrier-protein] transferase (rxn05459_c), EC 2.3.1.3
   CoA + H+ + Octodecanoyl-ACP ⇌ strcoa + ACP  (cytosol)
   Genes: 941770_._3_._peg_._966

32. 13-methyl-tetra-decanoyl-ACP:[acyl-carrier-protein] transferase (rxn05453_c), EC 2.3.1.0
   CoA + 2 H+ + 13-methyl-tetra-decanoyl-ACP ⇌ fa3coa + ACP  (cytosol)
   Genes: 941770_._3_._peg_._966

33. 2-methylbutanoyl-CoA:[acyl-carrier-protein] transferase (rxn05358_c), EC 2.3.1.0
   2-Methylbutyryl-CoA + ACP ⇌ CoA + H+ + 2-methylbutyryl-ACP  (cytosol)
   Genes: 941770_._3_._peg_._966

34. 4-methyl-3-oxo-hexanoyl-ACP:malonyl-[acyl-carrier-protein] C-acyltransferase (decarboxylating) (rxn05359_c), EC 2.3.1.0
   Malonyl-acyl-carrierprotein- + 2-methylbutyryl-ACP → CO2 + ACP + 4-methyl-3-oxo-hexanoyl-ACP  (cytosol)
   Genes: (941770_._3_._peg_._964 or 941770_._3_._peg_._977) and (941770_._3_._peg_._968 or 941770_._3_._peg_._979)

35. 2-methylpropionyl-CoA:[acyl-carrier-protein] transferase (rxn05408_c), EC 2.3.1.0
   Isobutyryl-CoA + ACP ⇌ CoA + H+ + isobutyryl-ACP  (cytosol)
   Genes: 941770_._3_._peg_._966

36. 2-methylpropionyl-ACP:malonyl-[acyl-carrier-protein] C-acyltransferase (decarboxylating) (rxn05409_c), EC 2.3.1.0
   Malonyl-acyl-carrierprotein- + isobutyryl-ACP → CO2 + ACP + 4-methyl-3-oxo-pentanoyl-ACP  (cytosol)
   Genes: (941770_._3_._peg_._964 or 941770_._3_._peg_._977) and (941770_._3_._peg_._968 or 941770_._3_._peg_._979)

37. 14-methyl-hexa-decanoyl-ACP:[acyl-carrier-protein] transferase (rxn05452_c), EC 2.3.1.0
   CoA + 2 H+ + 14-methyl-hexa-decanoyl-ACP ⇌ fa12coa + ACP  (cytosol)
   Genes: 941770_._3_._peg_._966

38. anteisoheptadecanoyl-glycerol-3-phosphate O-acyltransferase (rxn10206_c), EC 2.3.1.15
   Glycerol-3-phosphate + fa12coa → CoA + 1-anteisoheptadecanoyl-sn-glycerol 3-phosphate  (cytosol)

39. anteisoheptadecanoyl-1-acylglycerol-3-phosphate O-acyltransferase (rxn10215_c), EC 2.3.1.51
   fa12coa + 1-anteisoheptadecanoyl-sn-glycerol 3-phosphate → CoA + H+ + 1,2-dianteisoheptadecanoyl-sn-glycerol 3-phosphate  (cytosol)

40. anteisoheptadecanoyl-phosphatidate cytidylyltransferase (rxn10221_c), EC 2.7.7.41
   CTP + 1,2-dianteisoheptadecanoyl-sn-glycerol 3-phosphate ⇌ PPi + H+ + CDP-1,2-dianteisoheptadecanoylglycerol  (cytosol)
   Genes: 941770_._3_._peg_._108

41. anteisoheptadecanoyl-CDPdiacylglycerol:sn-glycerol-3-phosphate 3-phosphatidyltransferase (rxn10260_c), EC 2.7.8.5
   Glycerol-3-phosphate + CDP-1,2-dianteisoheptadecanoylglycerol ⇌ CMP + Dianteisoheptadecanoylphosphatidylglycerophosphate  (cytosol)
   Genes: 941770_._3_._peg_._587

42. anteisoheptadecanoyl-Phosphatidylglycerophosphate phosphohydrolase (rxn10266_c), EC 3.1.3.27
   H2O + Dianteisoheptadecanoylphosphatidylglycerophosphate → Phosphate + H+ + Dianteisoheptadecanoylphosphatidylglycerol  (cytosol)

43. anteisoheptadecanoyl-cardiolipin synthase (rxn10338_c)
   2 Dianteisoheptadecanoylphosphatidylglycerol → Glycerol + Anteisoheptadecanoylcardiolipin (B. subtilis)  (cytosol)

44. anteisoheptadecanoyl-CDPdiacylglycerol-serine O-phosphatidyltransferase (rxn10227_c), EC 2.7.8.8
   L-Serine + CDP-1,2-dianteisoheptadecanoylglycerol → CMP + 2 H+ + Dianteisoheptadecanoylphosphatidylserine  (cytosol)

45. anteisoheptadecanoyl-phosphatidylserine decarboxylase (rxn10233_c), EC 4.1.1.65
   2 H+ + Dianteisoheptadecanoylphosphatidylserine → CO2 + Dianteisoheptadecanoylphosphatidylethanolamine  (cytosol)

46. anteisoheptadecanoyl-Diacylglycerol kinase (rxn10254_c), EC 2.7.1.107
   ADP + 1,2-dianteisoheptadecanoyl-sn-glycerol 3-phosphate → ATP + 1,2-Dianteisoheptadecanoyl-sn-glycerol  (cytosol)

47. anteisoheptadecanoyl-UDP-glucosyltransferase (monoglucosyl) (rxn10284_c)
   UDP-glucose + 1,2-Dianteisoheptadecanoyl-sn-glycerol → UDP + Monoglucosyl-1,2 dianteisoheptadecanoylglycerol  (cytosol)

48. anteisoheptadecanoyl-UDP-glucosyltransferase (diglucosyl) (rxn10275_c)
   UDP-glucose + Monoglucosyl-1,2 dianteisoheptadecanoylglycerol → UDP + Diglucosyl-1,2 dianteisoheptadecanoylglycerol  (cytosol)

49. anteisoheptadecanoyl-lipoteichoic acid synthesis (n=24), linked, unsubstituted (rxn10293_c), EC 2.7.8.12
   24 CDPglycerol + Diglucosyl-1,2 dianteisoheptadecanoylglycerol → 24 CMP + 24 H+ + Anteisoheptadecanoyllipoteichoic acid (n=24), linked, unsubstituted  (cytosol)

50. anteisoheptadecanoyl-lipoteichoic acid synthesis (n=24), linked, N-acetylglucosamine substituted (rxn10311_c), EC 2.7.8.-
   24 UDP-N-acetylglucosamine + Anteisoheptadecanoyllipoteichoic acid (n=24), linked, unsubstituted → 24 UDP + Anteisoheptadecanoyllipoteichoic acid (n=24), linked, N-acetyl-D-glucosamine  (cytosol)

51. anteisoheptadecanoyl-lipoteichoic acid synthesis (n=24), linked, glucose substituted (rxn10302_c), EC 2.4.1.52
   24 UDP-glucose + Anteisoheptadecanoyllipoteichoic acid (n=24), linked, unsubstituted → 24 UDP + Anteisoheptadecanoyllipoteichoic acid (n=24), linked, glucose substituted  (cytosol)

52. anteisoheptadecanoyl-lipoteichoic acid synthesis (n=24), unlinked, D-alanine substituted (rxn10320_c)
   24 ATP + 24 D-Alanine + Anteisoheptadecanoyllipoteichoic acid (n=24), linked, unsubstituted → 24 PPi + 24 AMP + 48 H+ + Anteisoheptadecanoyllipoteichoic acid (n=24), linked, D-alanine substituted  (cytosol)

53. 12-methyl-tetra-decanoyl-ACP:[acyl-carrier-protein] transferase (rxn05451_c), EC 2.3.1.0
   CoA + 2 H+ + 12-methyl-tetra-decanoyl-ACP ⇌ fa4coa + ACP  (cytosol)
   Genes: 941770_._3_._peg_._966

54. 12-methyl-tridecanoyl-ACP:[acyl-carrier-protein] transferase (rxn05455_c), EC 2.3.1.0
   CoA + 2 H+ + 12-methyl-tridecanoyl-ACP ⇌ fa1coa + ACP  (cytosol)
   Genes: 941770_._3_._peg_._966

55. 15-methyl-hexa-decanoyl-ACP:[acyl-carrier-protein] transferase (rxn05454_c), EC 2.3.1.0
   CoA + 2 H+ + 15-methyl-hexa-decanoyl-ACP ⇌ fa11coa + ACP  (cytosol)
   Genes: 941770_._3_._peg_._966

56. isoheptadecanoyl-glycerol-3-phosphate O-acyltransferase (rxn10205_c), EC 2.3.1.15
   Glycerol-3-phosphate + fa11coa → CoA + 1-isoheptadecanoyl-sn-glycerol 3-phosphate  (cytosol)

57. isoheptadecanoyl-1-acylglycerol-3-phosphate O-acyltransferase (rxn10214_c), EC 2.3.1.51
   fa11coa + 1-isoheptadecanoyl-sn-glycerol 3-phosphate → CoA + H+ + 1,2-diisoheptadecanoyl-sn-glycerol 3-phosphate  (cytosol)

58. isoheptadecanoyl-phosphatidate cytidylyltransferase (rxn10220_c), EC 2.7.7.41
   CTP + 1,2-diisoheptadecanoyl-sn-glycerol 3-phosphate ⇌ PPi + H+ + CDP-1,2-diisoheptadecanoylglycerol  (cytosol)
   Genes: 941770_._3_._peg_._108

59. isoheptadecanoyl-CDPdiacylglycerol:sn-glycerol-3-phosphate 3-phosphatidyltransferase (rxn10259_c), EC 2.7.8.5
   Glycerol-3-phosphate + CDP-1,2-diisoheptadecanoylglycerol ⇌ CMP + Diisoheptadecanoylphosphatidylglycerophosphate  (cytosol)
   Genes: 941770_._3_._peg_._587

60. isoheptadecanoyl-Phosphatidylglycerophosphate phosphohydrolase (rxn10265_c), EC 3.1.3.27
   H2O + Diisoheptadecanoylphosphatidylglycerophosphate → Phosphate + H+ + Diisoheptadecanoylphosphatidylglycerol  (cytosol)

61. isoheptadecanoyl-cardiolipin synthase (rxn10337_c)
   2 Diisoheptadecanoylphosphatidylglycerol → Glycerol + Isoheptadecanoylcardiolipin (B. subtilis)  (cytosol)

62. isoheptadecanoyl-CDPdiacylglycerol-serine O-phosphatidyltransferase (rxn10226_c), EC 2.7.8.8
   L-Serine + CDP-1,2-diisoheptadecanoylglycerol → CMP + 2 H+ + Diisoheptadecanoylphosphatidylserine  (cytosol)

63. isoheptadecanoyl-phosphatidylserine decarboxylase (rxn10232_c), EC 4.1.1.65
   2 H+ + Diisoheptadecanoylphosphatidylserine → CO2 + Diisoheptadecanoylphosphatidylethanolamine  (cytosol)

64. isoheptadecanoyl-Diacylglycerol kinase (rxn10253_c), EC 2.7.1.107
   ADP + 1,2-diisoheptadecanoyl-sn-glycerol 3-phosphate → ATP + 1,2-Diisoheptadecanoyl-sn-glycerol  (cytosol)

65. isoheptadecanoyl-UDP-glucosyltransferase (monoglucosyl) (rxn10283_c)
   UDP-glucose + 1,2-Diisoheptadecanoyl-sn-glycerol → UDP + Monoglucosyl-1,2 diisoheptadecanoylglycerol  (cytosol)

66. isoheptadecanoyl-UDP-glucosyltransferase (diglucosyl) (rxn10274_c)
   UDP-glucose + Monoglucosyl-1,2 diisoheptadecanoylglycerol → UDP + Diglucosyl-1,2 diisoheptadecanoylglycerol  (cytosol)

67. isoheptadecanoyl-lipoteichoic acid synthesis (n=24), linked, unsubstituted (rxn10292_c), EC 2.7.8.12
   24 CDPglycerol + Diglucosyl-1,2 diisoheptadecanoylglycerol → 24 CMP + 24 H+ + Isoheptadecanoyllipoteichoic acid (n=24), linked, unsubstituted  (cytosol)

68. isoheptadecanoyl-lipoteichoic acid synthesis (n=24), linked, glucose substituted (rxn10301_c), EC 2.4.1.52
   24 UDP-glucose + Isoheptadecanoyllipoteichoic acid (n=24), linked, unsubstituted → 24 UDP + Isoheptadecanoyllipoteichoic acid (n=24), linked, glucose substituted  (cytosol)

69. isoheptadecanoyl-lipoteichoic acid synthesis (n=24), linked, N-acetylglucosamine substituted (rxn10310_c), EC 2.7.8.-
   24 UDP-N-acetylglucosamine + Isoheptadecanoyllipoteichoic acid (n=24), linked, unsubstituted → 24 UDP + Isoheptadecanoyllipoteichoic acid (n=24), linked, N-acetyl-D-glucosamine  (cytosol)

70. isoheptadecanoyl-lipoteichoic acid synthesis (n=24), unlinked, D-alanine substituted (rxn10319_c)
   24 ATP + 24 D-Alanine + Isoheptadecanoyllipoteichoic acid (n=24), linked, unsubstituted → 24 PPi + 24 AMP + 48 H+ + Isoheptadecanoyllipoteichoic acid (n=24), linked, D-alanine substituted  (cytosol)

71. 14-methyl-pentadecanoyl-ACP:[acyl-carrier-protein] transferase (rxn05456_c), EC 2.3.1.0
   CoA + 2 H+ + 14-methyl-pentadecanoyl-ACP ⇌ fa6coa + ACP  (cytosol)
   Genes: 941770_._3_._peg_._966

72. 3-methylbutanoyl-CoA:[acyl-carrier-protein] transferase (rxn05383_c), EC 2.3.1.0
   Isovaleryl-CoA + ACP ⇌ CoA + H+ + isovaleryl-ACP  (cytosol)
   Genes: 941770_._3_._peg_._966

73. 3-methylbutanoyl-ACP:malonyl-[acyl-carrier-protein] C-acyltransferase (decarboxylating) (rxn05384_c), EC 2.3.1.0
   Malonyl-acyl-carrierprotein- + isovaleryl-ACP → CO2 + ACP + 5-methyl-3-oxo-hexanoyl-ACP  (cytosol)
   Genes: (941770_._3_._peg_._964 or 941770_._3_._peg_._977) and (941770_._3_._peg_._968 or 941770_._3_._peg_._979)

74. 5-methyl-3-oxo-hexanoyl-ACP:NADP+ oxidoreductase (rxn05385_c), EC 1.1.1.0
   NADPH + H+ + 5-methyl-3-oxo-hexanoyl-ACP → NADP + 5-methyl-3-hydroxy-hexanoyl-ACP  (cytosol)

75. 5-methyl-3-hydroxy-hexanoyl-ACP hydro-lyase (rxn05386_c), EC 4.2.1.0
   5-methyl-3-hydroxy-hexanoyl-ACP → H2O + 5-methyl-trans-hex-2-enoyl-ACP  (cytosol)

76. 5-methyl-trans-hex-2-enoyl-ACP:NAD+ oxidoreductase (A-specific) (rxn05439_c), EC 1.3.1.0
   NADH + H+ + 5-methyl-trans-hex-2-enoyl-ACP → NAD + 5-methyl-hexanoyl-ACP  (cytosol)
   Genes: 941770_._3_._peg_._975

77. 5-methyl-hexanoyl-ACP:malonyl-[acyl-carrier-protein] C-acyltransferase (decarboxylating) (rxn05388_c), EC 2.3.1.0
   Malonyl-acyl-carrierprotein- + 5-methyl-hexanoyl-ACP → CO2 + ACP + 7-methyl-3-oxo-octanoyl-ACP  (cytosol)
   Genes: (941770_._3_._peg_._964 or 941770_._3_._peg_._977) and (941770_._3_._peg_._968 or 941770_._3_._peg_._979)

78. 7-methyl-3-oxo-octanoyl-ACP:NADP+ oxidoreductase (rxn05389_c), EC 1.1.1.0
   NADPH + H+ + 7-methyl-3-oxo-octanoyl-ACP → NADP + 7-methyl-3-hydroxy-octanoyl-ACP  (cytosol)

79. 7-methyl-3-hydroxy-octanoyl-ACP hydro-lyase (rxn05390_c), EC 4.2.1.0
   7-methyl-3-hydroxy-octanoyl-ACP → H2O + 7-methyl-trans-oct-2-enoyl-ACP  (cytosol)

80. 7-methyl-trans-oct-2-enoyl-ACP:NAD+ oxidoreductase (A-specific) (rxn05440_c), EC 1.3.1.0
   NADH + H+ + 7-methyl-trans-oct-2-enoyl-ACP → NAD + 7-methyl-octanoyl-ACP  (cytosol)
   Genes: 941770_._3_._peg_._975

81. 7-methyl-octanoyl-ACP:malonyl-[acyl-carrier-protein] C-acyltransferase (decarboxylating) (rxn05392_c), EC 2.3.1.0
   Malonyl-acyl-carrierprotein- + 7-methyl-octanoyl-ACP → CO2 + ACP + 9-methyl-3-oxo-decanoyl-ACP  (cytosol)
   Genes: (941770_._3_._peg_._964 or 941770_._3_._peg_._977) and (941770_._3_._peg_._968 or 941770_._3_._peg_._979)

82. 9-methyl-3-oxo-decanoyl-ACP:NADP+ oxidoreductase (rxn05393_c), EC 1.1.1.0
   NADPH + H+ + 9-methyl-3-oxo-decanoyl-ACP → NADP + 9-methyl-3-hydroxy-decanoyl-ACP  (cytosol)

83. 9-methyl-3-hydroxy-decanoyl-ACP hydro-lyase (rxn05394_c), EC 4.2.1.0
   9-methyl-3-hydroxy-decanoyl-ACP → H2O + 9-methyl-trans-dec-2-enoyl-ACP  (cytosol)

84. 9-methyl-trans-dec-2-enoyl-ACP:NAD+ oxidoreductase (A-specific) (rxn05441_c), EC 1.3.1.0
   NADH + H+ + 9-methyl-trans-dec-2-enoyl-ACP → NAD + 9-methyl-decanoyl-ACP  (cytosol)
   Genes: 941770_._3_._peg_._975

85. 9-methyl-decanoyl-ACP:malonyl-[acyl-carrier-protein] C-acyltransferase (decarboxylating) (rxn05396_c), EC 2.3.1.0
   Malonyl-acyl-carrierprotein- + 9-methyl-decanoyl-ACP → CO2 + ACP + 11-methyl-3-oxo-dodecanoyl-ACP  (cytosol)
   Genes: (941770_._3_._peg_._964 or 941770_._3_._peg_._977) and (941770_._3_._peg_._968 or 941770_._3_._peg_._979)

86. 11-methyl-3-oxo-dodecanoyl-ACP:NADP+ oxidoreductase (rxn05397_c), EC 1.1.1.0
   NADPH + H+ + 11-methyl-3-oxo-dodecanoyl-ACP → NADP + 11-methyl-3-hydroxy-dodecanoyl-ACP  (cytosol)

87. 11-methyl-3-hydroxy-dodecanoyl-ACP hydro-lyase (rxn05398_c), EC 4.2.1.0
   11-methyl-3-hydroxy-dodecanoyl-ACP → H2O + 11-methyl-trans-dodec-2-enoyl-ACP  (cytosol)

88. 11-methyl-trans-dodec-2-enoyl-ACP:NAD+ oxidoreductase (A-specific) (rxn05442_c), EC 1.3.1.0
   NADH + H+ + 11-methyl-trans-dodec-2-enoyl-ACP → NAD + 11-methyl-dodecanoyl-ACP  (cytosol)
   Genes: 941770_._3_._peg_._975

89. 11-methyl-dodecanoyl-ACP:malonyl-[acyl-carrier-protein] C-acyltransferase (decarboxylating) (rxn05400_c), EC 2.3.1.0
   Malonyl-acyl-carrierprotein- + 11-methyl-dodecanoyl-ACP → CO2 + ACP + 13-methyl-3-oxo-tetra-decanoyl-ACP  (cytosol)
   Genes: (941770_._3_._peg_._964 or 941770_._3_._peg_._977) and (941770_._3_._peg_._968 or 941770_._3_._peg_._979)

90. 13-methyl-3-oxo-tetra-decanoyl-ACP:NADP+ oxidoreductase (rxn05401_c), EC 1.1.1.0
   NADPH + H+ + 13-methyl-3-oxo-tetra-decanoyl-ACP → NADP + 13-methyl-3-hydroxy-tetra-decanoyl-ACP  (cytosol)

91. 13-methyl-3-hydroxy-tetra-decanoyl-ACP hydro-lyase (rxn05402_c), EC 4.2.1.0
   13-methyl-3-hydroxy-tetra-decanoyl-ACP → H2O + 13-methyl-trans-tetra-dec-2-enoyl-ACP  (cytosol)

92. 13-methyl-trans-tetra-dec-2-enoyl-ACP:NAD+ oxidoreductase (A-specific) (rxn05443_c), EC 1.3.1.0
   NADH + H+ + 13-methyl-trans-tetra-dec-2-enoyl-ACP → NAD + 13-methyl-tetra-decanoyl-ACP  (cytosol)
   Genes: 941770_._3_._peg_._975

93. 13-methyl-tetra-decanoyl-ACP:malonyl-[acyl-carrier-protein] C-acyltransferase (decarboxylating) (rxn05404_c), EC 2.3.1.0
   Malonyl-acyl-carrierprotein- + 13-methyl-tetra-decanoyl-ACP → CO2 + ACP + 15-methyl-3-oxo-hexa-decanoyl-ACP  (cytosol)
   Genes: (941770_._3_._peg_._964 or 941770_._3_._peg_._977) and (941770_._3_._peg_._968 or 941770_._3_._peg_._979)

94. 15-methyl-3-oxo-hexa-decanoyl-ACP:NADP+ oxidoreductase (rxn05405_c), EC 1.1.1.0
   NADPH + H+ + 15-methyl-3-oxo-hexa-decanoyl-ACP → NADP + 15-methyl-3-hydroxy-hexa-decanoyl-ACP  (cytosol)

95. 15-methyl-3-hydroxy-hexa-decanoyl-ACP hydro-lyase (rxn05406_c), EC 4.2.1.0
   15-methyl-3-hydroxy-hexa-decanoyl-ACP → H2O + 15-methyl-trans-hexa-dec-2-enoyl-ACP  (cytosol)

96. 15-methyl-trans-hexa-dec-2-enoyl-ACP:NAD+ oxidoreductase (A-specific) (rxn05444_c), EC 1.3.1.0
   NADH + H+ + 15-methyl-trans-hexa-dec-2-enoyl-ACP → NAD + 15-methyl-hexa-decanoyl-ACP  (cytosol)
   Genes: 941770_._3_._peg_._975

97. 4-methyl-3-oxo-hexanoyl-ACP:NADP+ oxidoreductase (rxn05360_c), EC 1.1.1.0
   NADPH + H+ + 4-methyl-3-oxo-hexanoyl-ACP → NADP + 4-methyl-3-hydroxy-hexanoyl-ACP  (cytosol)

98. 4-methyl-3-hydroxy-hexanoyl-ACP hydro-lyase (rxn05361_c), EC 4.2.1.0
   4-methyl-3-hydroxy-hexanoyl-ACP → H2O + 4-methyl-trans-hex-2-enoyl-ACP  (cytosol)

99. 4-methyl-trans-hex-2-enoyl-ACP:NAD+ oxidoreductase (A-specific) (rxn05433_c), EC 1.3.1.0
   NADH + H+ + 4-methyl-trans-hex-2-enoyl-ACP → NAD + 4-methyl-hexanoyl-ACP  (cytosol)
   Genes: 941770_._3_._peg_._975

100. 4-methyl-hexanoyl-ACP:malonyl-[acyl-carrier-protein] C-acyltransferase (decarboxylating) (rxn05363_c), EC 2.3.1.0
   Malonyl-acyl-carrierprotein- + 4-methyl-hexanoyl-ACP → CO2 + ACP + 6-methyl-3-oxo-octanoyl-ACP  (cytosol)
   Genes: (941770_._3_._peg_._964 or 941770_._3_._peg_._977) and (941770_._3_._peg_._968 or 941770_._3_._peg_._979)

101. 6-methyl-3-oxo-octanoyl-ACP:NADP+ oxidoreductase (rxn05364_c), EC 1.1.1.0
   NADPH + H+ + 6-methyl-3-oxo-octanoyl-ACP → NADP + 6-methyl-3-hydroxy-octanoyl-ACP  (cytosol)

102. 6-methyl-3-hydroxy-octanoyl-ACP hydro-lyase (rxn05365_c), EC 4.2.1.0
   6-methyl-3-hydroxy-octanoyl-ACP → H2O + 6-methyl-trans-oct-2-enoyl-ACP  (cytosol)

103. 6-methyl-trans-oct-2-enoyl-ACP:NAD+ oxidoreductase (A-specific) (rxn05434_c), EC 1.3.1.0
   NADH + H+ + 6-methyl-trans-oct-2-enoyl-ACP → NAD + 6-methyl-octanoyl-ACP  (cytosol)
   Genes: 941770_._3_._peg_._975

104. 6-methyl-octanoyl-ACP:malonyl-[acyl-carrier-protein] C-acyltransferase (decarboxylating) (rxn05367_c), EC 2.3.1.0
   Malonyl-acyl-carrierprotein- + 6-methyl-octanoyl-ACP → CO2 + ACP + 8-methyl-3-oxo-decanoyl-ACP  (cytosol)
   Genes: (941770_._3_._peg_._964 or 941770_._3_._peg_._977) and (941770_._3_._peg_._968 or 941770_._3_._peg_._979)

105. 8-methyl-3-oxo-decanoyl-ACP:NADP+ oxidoreductase (rxn05368_c), EC 1.1.1.0
   NADPH + H+ + 8-methyl-3-oxo-decanoyl-ACP → NADP + 8-methyl-3-hydroxy-decanoyl-ACP  (cytosol)

106. 8-methyl-3-hydroxy-decanoyl-ACP hydro-lyase (rxn05369_c), EC 4.2.1.0
   8-methyl-3-hydroxy-decanoyl-ACP → H2O + 8-methyl-trans-dec-2-enoyl-ACP  (cytosol)

107. 8-methyl-trans-dec-2-enoyl-ACP:NAD+ oxidoreductase (A-specific) (rxn05435_c), EC 1.3.1.0
   NADH + H+ + 8-methyl-trans-dec-2-enoyl-ACP → NAD + 8-methyl-decanoyl-ACP  (cytosol)
   Genes: 941770_._3_._peg_._975

108. 8-methyl-decanoyl-ACP:malonyl-[acyl-carrier-protein] C-acyltransferase (decarboxylating) (rxn05371_c), EC 2.3.1.0
   Malonyl-acyl-carrierprotein- + 8-methyl-decanoyl-ACP → CO2 + ACP + 10-methyl-3-oxo-dodecanoyl-ACP  (cytosol)
   Genes: (941770_._3_._peg_._964 or 941770_._3_._peg_._977) and (941770_._3_._peg_._968 or 941770_._3_._peg_._979)

109. 10-methyl-3-oxo-dodecanoyl-ACP:NADP+ oxidoreductase (rxn05372_c), EC 1.1.1.0
   NADPH + H+ + 10-methyl-3-oxo-dodecanoyl-ACP → NADP + 10-methyl-3-hydroxy-dodecanoyl-ACP  (cytosol)

110. 10-methyl-3-hydroxy-dodecanoyl-ACP hydro-lyase (rxn05373_c), EC 4.2.1.0
   10-methyl-3-hydroxy-dodecanoyl-ACP → H2O + 10-methyl-trans-dodec-2-enoyl-ACP  (cytosol)

111. 10-methyl-trans-dodec-2-enoyl-ACP:NAD+ oxidoreductase (A-specific) (rxn05436_c), EC 1.3.1.0
   NADH + H+ + 10-methyl-trans-dodec-2-enoyl-ACP → NAD + 10-methyl-dodecanoyl-ACP  (cytosol)
   Genes: 941770_._3_._peg_._975

112. 10-methyl-dodecanoyl-ACP:malonyl-[acyl-carrier-protein] C-acyltransferase (decarboxylating) (rxn05375_c), EC 2.3.1.0
   Malonyl-acyl-carrierprotein- + 10-methyl-dodecanoyl-ACP → CO2 + ACP + 12-methyl-3-oxo-tetra-decanoyl-ACP  (cytosol)
   Genes: (941770_._3_._peg_._964 or 941770_._3_._peg_._977) and (941770_._3_._peg_._968 or 941770_._3_._peg_._979)

113. 12-methyl-3-oxo-tetra-decanoyl-ACP:NADP+ oxidoreductase (rxn05376_c), EC 1.1.1.0
   NADPH + H+ + 12-methyl-3-oxo-tetra-decanoyl-ACP → NADP + 12-methyl-3-hydroxy-tetra-decanoyl-ACP  (cytosol)

114. 12-methyl-3-hydroxy-tetra-decanoyl-ACP hydro-lyase (rxn05377_c), EC 4.2.1.0
   12-methyl-3-hydroxy-tetra-decanoyl-ACP → H2O + 12-methyl-trans-tetra-dec-2-enoyl-ACP  (cytosol)

115. 12-methyl-trans-tetra-dec-2-enoyl-ACP:NAD+ oxidoreductase (A-specific) (rxn05437_c), EC 1.3.1.0
   NADH + H+ + 12-methyl-trans-tetra-dec-2-enoyl-ACP → NAD + 12-methyl-tetra-decanoyl-ACP  (cytosol)
   Genes: 941770_._3_._peg_._975

116. 12-methyl-tetra-decanoyl-ACP:malonyl-[acyl-carrier-protein] C-acyltransferase (decarboxylating) (rxn05379_c), EC 2.3.1.0
   Malonyl-acyl-carrierprotein- + 12-methyl-tetra-decanoyl-ACP → CO2 + ACP + 14-methyl-3-oxo-hexa-decanoyl-ACP  (cytosol)
   Genes: (941770_._3_._peg_._964 or 941770_._3_._peg_._977) and (941770_._3_._peg_._968 or 941770_._3_._peg_._979)